KBase model GCF_000511305.1: Glycerolipid metabolism
Organism: Rhodococcus pyridinivorans SB3094
3 reactions and 26 genes.
The model file names no subsystems; reactions are grouped by the subsystem or pathway that their identifiers have in BiGG, VMH, KEGG or MetaCyc, so a group may be only a fragment of its pathway.

- ATP + Glycerol ⇌ ADP + H+ + Glycerol-3-phosphate in the cytosol. ATP:glycerol 3-phosphotransferase (EC 2.7.1.30), encoded by glpK [Y013_RS07690]. KEGG R00847.
- NAD + Glycerol ⇌ NADH + H+ + D-Glyceraldehyde in the cytosol. Glycerol:NAD+ oxidoreductase (EC 1.1.1.-, 1.1.1.1, 1.1.1.21), encoded by Y013_RS14845 and Y013_RS21730 and Y013_RS08560 and Y013_RS24560 and Y013_RS20775 and Y013_RS10860 and Y013_RS06050 and Y013_RS09475 and Y013_RS12560 and Y013_RS23390 and Y013_RS12805 and Y013_RS07945 and Y013_RS25675 and mdo [Y013_RS08585] and Y013_RS25090. KEGG R01036.
- H2O + NAD + D-Glyceraldehyde → NADH + 2 H+ + Glycerate in the cytosol. D-Glyceraldehyde:NAD+ oxidoreductase (EC 1.2.1.3), encoded by Y013_RS23425 and Y013_RS03065 and Y013_RS17665 and Y013_RS16495 and adh [Y013_RS08475] and Y013_RS24555 and Y013_RS21900 and Y013_RS12585 and Y013_RS23085 and Y013_RS11245. KEGG R01752.

Genes: glpK, Y013_RS14845, Y013_RS21730, Y013_RS08560, Y013_RS24560, Y013_RS20775, Y013_RS10860, Y013_RS06050, Y013_RS09475, Y013_RS12560, Y013_RS23390, Y013_RS12805, Y013_RS07945, Y013_RS25675, mdo, Y013_RS25090, Y013_RS23425, Y013_RS03065, Y013_RS17665, Y013_RS16495, adh, Y013_RS24555, Y013_RS21900, Y013_RS12585, Y013_RS23085, Y013_RS11245